Pathway: Metabolic pathways - Saccharobesus litoralis (part 1 of 8)
KEGG pathway cate01100
Organism: Saccharobesus litoralis (Prokaryotes > Bacteria > other Gammaproteobacteria > Saccharobesus)
Derived from the reference map by orthology, which does not show that the pathway is active here.
Class: Pathway map

## Fatty acid biosynthesis, elongation (module M00083, complete in this genome)
1) Acetyl-[acyl-carrier protein] + Malonyl-[acyl-carrier protein] <=> Acetoacetyl-[acp]. Acetyl-[acyl-carrier protein] + Malonyl-[acyl-carrier protein] <=> Acetoacetyl-[acp] + CO2 + Acyl-carrier protein (R04355, EC 2.3.1.179, 2.3.1.41). Catalysed by 3-oxoacyl-[acyl-carrier-protein] synthase I: C2869_17335; 3-oxoacyl-[acyl-carrier-protein] synthase II: fabF (C2869_05710).
2) Acetoacetyl-[acp] <=> (3R)-3-Hydroxybutanoyl-[acyl-carrier protein]. (3R)-3-Hydroxybutanoyl-[acyl-carrier protein] + NADP+ <=> Acetoacetyl-[acp] + NADPH + H+ (R04533, EC 1.1.1.100). Catalysed by 3-oxoacyl-[acyl-carrier protein] reductase: C2869_04280, fabG (C2869_05700), C2869_14945, C2869_15750.
3) (3R)-3-Hydroxybutanoyl-[acyl-carrier protein] <=> But-2-enoyl-[acyl-carrier protein]. (3R)-3-Hydroxybutanoyl-[acyl-carrier protein] <=> But-2-enoyl-[acyl-carrier protein] + H2O (R04428, EC 4.2.1.59). Catalysed by 3-hydroxyacyl-[acyl-carrier protein] dehydratase / trans-2-decenoyl-[acyl-carrier protein] isomerase: C2869_06345, C2869_14785; 3-hydroxyacyl-[acyl-carrier-protein] dehydratase: fabZ (C2869_17715).
4) But-2-enoyl-[acyl-carrier protein] <=> Butyryl-[acp]. Butyryl-[acp] + NAD+ <=> But-2-enoyl-[acyl-carrier protein] + NADH + H+ (R04429, EC 1.3.1.9). Catalysed by enoyl-[acyl-carrier protein] reductase / trans-2-enoyl-CoA reductase (NAD+): C2869_17010.
5) Butyryl-[acp] + Malonyl-[acyl-carrier protein] <=> 3-Oxohexanoyl-[acp]. Butyryl-[acp] + Malonyl-[acyl-carrier protein] <=> 3-Oxohexanoyl-[acp] + CO2 + Acyl-carrier protein (R04952, EC 2.3.1.179, 2.3.1.41). Catalysed by 3-oxoacyl-[acyl-carrier-protein] synthase I: C2869_17335; 3-oxoacyl-[acyl-carrier-protein] synthase II: fabF.
6) 3-Oxohexanoyl-[acp] <=> (3R)-3-Hydroxyhexanoyl-[acyl-carrier protein]. (3R)-3-Hydroxyhexanoyl-[acyl-carrier protein] + NADP+ <=> 3-Oxohexanoyl-[acp] + NADPH + H+ (R04953, EC 1.1.1.100). Catalysed by 3-oxoacyl-[acyl-carrier protein] reductase: C2869_04280, fabG, C2869_14945, C2869_15750.
7) (3R)-3-Hydroxyhexanoyl-[acyl-carrier protein] <=> trans-Hex-2-enoyl-[acp]. (3R)-3-Hydroxyhexanoyl-[acyl-carrier protein] <=> trans-Hex-2-enoyl-[acp] + H2O (R04954, EC 4.2.1.59). Catalysed by 3-hydroxyacyl-[acyl-carrier protein] dehydratase / trans-2-decenoyl-[acyl-carrier protein] isomerase: C2869_06345, C2869_14785; 3-hydroxyacyl-[acyl-carrier-protein] dehydratase: fabZ.
8) trans-Hex-2-enoyl-[acp] <=> Hexanoyl-[acp]. Hexanoyl-[acp] + NAD+ <=> trans-Hex-2-enoyl-[acp] + NADH + H+ (R04955, EC 1.3.1.9). Catalysed by enoyl-[acyl-carrier protein] reductase / trans-2-enoyl-CoA reductase (NAD+): C2869_17010.
9) Hexanoyl-[acp] + Malonyl-[acyl-carrier protein] <=> 3-Oxooctanoyl-[acp]. Hexanoyl-[acp] + Malonyl-[acyl-carrier protein] <=> 3-Oxooctanoyl-[acp] + CO2 + Acyl-carrier protein (R04957, EC 2.3.1.179, 2.3.1.41). Catalysed by 3-oxoacyl-[acyl-carrier-protein] synthase I: C2869_17335; 3-oxoacyl-[acyl-carrier-protein] synthase II: fabF.
10) 3-Oxooctanoyl-[acp] <=> (3R)-3-Hydroxyoctanoyl-[acyl-carrier protein]. (3R)-3-Hydroxyoctanoyl-[acyl-carrier protein] + NADP+ <=> 3-Oxooctanoyl-[acp] + NADPH + H+ (R04536, EC 1.1.1.100). Catalysed by 3-oxoacyl-[acyl-carrier protein] reductase: C2869_04280, fabG, C2869_14945, C2869_15750.
11) (3R)-3-Hydroxyoctanoyl-[acyl-carrier protein] <=> trans-Oct-2-enoyl-[acp]. (3R)-3-Hydroxyoctanoyl-[acyl-carrier protein] <=> trans-Oct-2-enoyl-[acp] + H2O (R04537, EC 4.2.1.59). Catalysed by 3-hydroxyacyl-[acyl-carrier protein] dehydratase / trans-2-decenoyl-[acyl-carrier protein] isomerase: C2869_06345, C2869_14785; 3-hydroxyacyl-[acyl-carrier-protein] dehydratase: fabZ.
12) trans-Oct-2-enoyl-[acp] <=> Octanoyl-[acp]. Octanoyl-[acp] + NAD+ <=> trans-Oct-2-enoyl-[acp] + NADH + H+ (R04958, EC 1.3.1.9). Catalysed by enoyl-[acyl-carrier protein] reductase / trans-2-enoyl-CoA reductase (NAD+): C2869_17010.
13) Octanoyl-[acp] + Malonyl-[acyl-carrier protein] <=> 3-Oxodecanoyl-[acp]. Octanoyl-[acp] + Malonyl-[acyl-carrier protein] <=> 3-Oxodecanoyl-[acp] + CO2 + Acyl-carrier protein (R04960, EC 2.3.1.179, 2.3.1.41). Catalysed by 3-oxoacyl-[acyl-carrier-protein] synthase I: C2869_17335; 3-oxoacyl-[acyl-carrier-protein] synthase II: fabF.
14) 3-Oxodecanoyl-[acp] <=> (3R)-3-Hydroxydecanoyl-[acyl-carrier protein]. (3R)-3-Hydroxydecanoyl-[acyl-carrier protein] + NADP+ <=> 3-Oxodecanoyl-[acp] + NADPH (R04534, EC 1.1.1.100). Catalysed by 3-oxoacyl-[acyl-carrier protein] reductase: C2869_04280, fabG, C2869_14945, C2869_15750.
15) (3R)-3-Hydroxydecanoyl-[acyl-carrier protein] <=> trans-Dec-2-enoyl-[acp]. (3R)-3-Hydroxydecanoyl-[acyl-carrier protein] <=> trans-Dec-2-enoyl-[acp] + H2O (R04535, EC 4.2.1.59). Catalysed by 3-hydroxyacyl-[acyl-carrier protein] dehydratase / trans-2-decenoyl-[acyl-carrier protein] isomerase: C2869_06345, C2869_14785; 3-hydroxyacyl-[acyl-carrier-protein] dehydratase: fabZ.
16) trans-Dec-2-enoyl-[acp] <=> Decanoyl-[acp]. Decanoyl-[acp] + NAD+ <=> trans-Dec-2-enoyl-[acp] + NADH + H+ (R04961, EC 1.3.1.9). Catalysed by enoyl-[acyl-carrier protein] reductase / trans-2-enoyl-CoA reductase (NAD+): C2869_17010.
17) Decanoyl-[acp] + Malonyl-[acyl-carrier protein] <=> 3-Oxododecanoyl-[acp]. Decanoyl-[acp] + Malonyl-[acyl-carrier protein] <=> 3-Oxododecanoyl-[acp] + CO2 + Acyl-carrier protein (R04963, EC 2.3.1.179, 2.3.1.41). Catalysed by 3-oxoacyl-[acyl-carrier-protein] synthase I: C2869_17335; 3-oxoacyl-[acyl-carrier-protein] synthase II: fabF.
18) 3-Oxododecanoyl-[acp] <=> (3R)-3-Hydroxydodecanoyl-[acyl-carrier protein]. (3R)-3-Hydroxydodecanoyl-[acyl-carrier protein] + NADP+ <=> 3-Oxododecanoyl-[acp] + NADPH + H+ (R04964, EC 1.1.1.100). Catalysed by 3-oxoacyl-[acyl-carrier protein] reductase: C2869_04280, fabG, C2869_14945, C2869_15750.
19) (3R)-3-Hydroxydodecanoyl-[acyl-carrier protein] <=> trans-Dodec-2-enoyl-[acp]. (3R)-3-Hydroxydodecanoyl-[acyl-carrier protein] <=> trans-Dodec-2-enoyl-[acp] + H2O (R04965, EC 4.2.1.59). Catalysed by 3-hydroxyacyl-[acyl-carrier protein] dehydratase / trans-2-decenoyl-[acyl-carrier protein] isomerase: C2869_06345, C2869_14785; 3-hydroxyacyl-[acyl-carrier-protein] dehydratase: fabZ.
20) trans-Dodec-2-enoyl-[acp] <=> Dodecanoyl-[acyl-carrier protein]. Dodecanoyl-[acyl-carrier protein] + NAD+ <=> trans-Dodec-2-enoyl-[acp] + NADH + H+ (R04724, EC 1.3.1.9). Catalysed by enoyl-[acyl-carrier protein] reductase / trans-2-enoyl-CoA reductase (NAD+): C2869_17010.
21) Dodecanoyl-[acyl-carrier protein] + Malonyl-[acyl-carrier protein] <=> 3-Oxotetradecanoyl-[acp]. Dodecanoyl-[acyl-carrier protein] + Malonyl-[acyl-carrier protein] <=> 3-Oxotetradecanoyl-[acp] + CO2 + Acyl-carrier protein (R04726, EC 2.3.1.179, 2.3.1.41). Catalysed by 3-oxoacyl-[acyl-carrier-protein] synthase I: C2869_17335; 3-oxoacyl-[acyl-carrier-protein] synthase II: fabF.
22) 3-Oxotetradecanoyl-[acp] <=> (3R)-3-Hydroxytetradecanoyl-[acyl-carrier protein]. (3R)-3-Hydroxytetradecanoyl-[acyl-carrier protein] + NADP+ <=> 3-Oxotetradecanoyl-[acp] + NADPH + H+ (R04566, EC 1.1.1.100). Catalysed by 3-oxoacyl-[acyl-carrier protein] reductase: C2869_04280, fabG, C2869_14945, C2869_15750.
23) (3R)-3-Hydroxytetradecanoyl-[acyl-carrier protein] <=> trans-Tetradec-2-enoyl-[acp]. (3R)-3-Hydroxytetradecanoyl-[acyl-carrier protein] <=> trans-Tetradec-2-enoyl-[acp] + H2O (R04568, EC 4.2.1.59). Catalysed by 3-hydroxyacyl-[acyl-carrier protein] dehydratase / trans-2-decenoyl-[acyl-carrier protein] isomerase: C2869_06345, C2869_14785; 3-hydroxyacyl-[acyl-carrier-protein] dehydratase: fabZ.
24) trans-Tetradec-2-enoyl-[acp] <=> Tetradecanoyl-[acp]. Tetradecanoyl-[acp] + NAD+ <=> trans-Tetradec-2-enoyl-[acp] + NADH + H+ (R04966, EC 1.3.1.9). Catalysed by enoyl-[acyl-carrier protein] reductase / trans-2-enoyl-CoA reductase (NAD+): C2869_17010.
25) Tetradecanoyl-[acp] + Malonyl-[acyl-carrier protein] <=> 3-Oxohexadecanoyl-[acp]. Tetradecanoyl-[acp] + Malonyl-[acyl-carrier protein] <=> 3-Oxohexadecanoyl-[acp] + CO2 + Acyl-carrier protein (R04968, EC 2.3.1.179, 2.3.1.41). Catalysed by 3-oxoacyl-[acyl-carrier-protein] synthase I: C2869_17335; 3-oxoacyl-[acyl-carrier-protein] synthase II: fabF.
26) 3-Oxohexadecanoyl-[acp] <=> (3R)-3-Hydroxypalmitoyl-[acyl-carrier protein]. (3R)-3-Hydroxypalmitoyl-[acyl-carrier protein] + NADP+ <=> 3-Oxohexadecanoyl-[acp] + NADPH + H+ (R04543, EC 1.1.1.100). Catalysed by 3-oxoacyl-[acyl-carrier protein] reductase: C2869_04280, fabG, C2869_14945, C2869_15750.
27) (3R)-3-Hydroxypalmitoyl-[acyl-carrier protein] <=> trans-Hexadec-2-enoyl-[acp]. (3R)-3-Hydroxypalmitoyl-[acyl-carrier protein] <=> trans-Hexadec-2-enoyl-[acp] + H2O (R04544, EC 4.2.1.59). Catalysed by 3-hydroxyacyl-[acyl-carrier protein] dehydratase / trans-2-decenoyl-[acyl-carrier protein] isomerase: C2869_06345, C2869_14785; 3-hydroxyacyl-[acyl-carrier-protein] dehydratase: fabZ.
28) trans-Hexadec-2-enoyl-[acp] <=> Hexadecanoyl-[acp]. Hexadecanoyl-[acp] + NAD+ <=> trans-Hexadec-2-enoyl-[acp] + NADH + H+ (R04969, EC 1.3.1.9). Catalysed by enoyl-[acyl-carrier protein] reductase / trans-2-enoyl-CoA reductase (NAD+): C2869_17010.

## beta-Oxidation (module M00087, complete in this genome)
1) Palmitoyl-CoA <=> trans-Hexadec-2-enoyl-CoA. Palmitoyl-CoA + FAD <=> trans-Hexadec-2-enoyl-CoA + FADH2 (R01279, EC 1.3.99.-). Catalysed by acyl-CoA dehydrogenase: C2869_13250, fadE (C2869_15415).
2) trans-Hexadec-2-enoyl-CoA <=> (S)-3-Hydroxyhexadecanoyl-CoA. (S)-3-Hydroxyhexadecanoyl-CoA <=> trans-Hexadec-2-enoyl-CoA + H2O (R04738, EC 4.2.1.17). Catalysed by 3-hydroxyacyl-CoA dehydrogenase / enoyl-CoA hydratase / 3-hydroxybutyryl-CoA epimerase: C2869_12235; 3-hydroxyacyl-CoA dehydrogenase / enoyl-CoA hydratase / 3-hydroxybutyryl-CoA epimerase / enoyl-CoA isomerase: C2869_08780.
3) (S)-3-Hydroxyhexadecanoyl-CoA <=> 3-Oxopalmitoyl-CoA. (S)-3-Hydroxyhexadecanoyl-CoA + NAD+ <=> 3-Oxopalmitoyl-CoA + NADH + H+ (R04737, EC 1.1.1.35). Catalysed by 3-hydroxyacyl-CoA dehydrogenase / enoyl-CoA hydratase / 3-hydroxybutyryl-CoA epimerase: C2869_12235; 3-hydroxyacyl-CoA dehydrogenase / enoyl-CoA hydratase / 3-hydroxybutyryl-CoA epimerase / enoyl-CoA isomerase: C2869_08780.
4) 3-Oxopalmitoyl-CoA <=> Tetradecanoyl-CoA + Acetyl-CoA. Tetradecanoyl-CoA + Acetyl-CoA <=> CoA + 3-Oxopalmitoyl-CoA (R03991, EC 2.3.1.16). Catalysed by acetyl-CoA acyltransferase: C2869_08785, fadI (C2869_12230).
5) Tetradecanoyl-CoA <=> trans-Tetradec-2-enoyl-CoA. Tetradecanoyl-CoA + FAD <=> trans-Tetradec-2-enoyl-CoA + FADH2 (R03990, EC 1.3.99.-). Catalysed by acyl-CoA dehydrogenase: C2869_13250, fadE.
6) trans-Tetradec-2-enoyl-CoA <=> (S)-3-Hydroxytetradecanoyl-CoA. (S)-3-Hydroxytetradecanoyl-CoA <=> trans-Tetradec-2-enoyl-CoA + H2O (R04740, EC 4.2.1.17). Catalysed by 3-hydroxyacyl-CoA dehydrogenase / enoyl-CoA hydratase / 3-hydroxybutyryl-CoA epimerase: C2869_12235; 3-hydroxyacyl-CoA dehydrogenase / enoyl-CoA hydratase / 3-hydroxybutyryl-CoA epimerase / enoyl-CoA isomerase: C2869_08780.
7) (S)-3-Hydroxytetradecanoyl-CoA <=> 3-Oxotetradecanoyl-CoA. (S)-3-Hydroxytetradecanoyl-CoA + NAD+ <=> 3-Oxotetradecanoyl-CoA + NADH (R04739, EC 1.1.1.35). Catalysed by 3-hydroxyacyl-CoA dehydrogenase / enoyl-CoA hydratase / 3-hydroxybutyryl-CoA epimerase: C2869_12235; 3-hydroxyacyl-CoA dehydrogenase / enoyl-CoA hydratase / 3-hydroxybutyryl-CoA epimerase / enoyl-CoA isomerase: C2869_08780.
8) 3-Oxotetradecanoyl-CoA <=> Lauroyl-CoA + Acetyl-CoA. Lauroyl-CoA + Acetyl-CoA <=> CoA + 3-Oxotetradecanoyl-CoA (R03858, EC 2.3.1.16). Catalysed by acetyl-CoA acyltransferase: C2869_08785, fadI.
9) Lauroyl-CoA <=> 2-trans-Dodecenoyl-CoA. Lauroyl-CoA + FAD <=> 2-trans-Dodecenoyl-CoA + FADH2 (R03857, EC 1.3.99.-). Catalysed by acyl-CoA dehydrogenase: C2869_13250, fadE.
10) 2-trans-Dodecenoyl-CoA <=> (S)-3-Hydroxydodecanoyl-CoA. (S)-3-Hydroxydodecanoyl-CoA <=> 2-trans-Dodecenoyl-CoA + H2O (R04170, EC 4.2.1.17). Catalysed by 3-hydroxyacyl-CoA dehydrogenase / enoyl-CoA hydratase / 3-hydroxybutyryl-CoA epimerase: C2869_12235; 3-hydroxyacyl-CoA dehydrogenase / enoyl-CoA hydratase / 3-hydroxybutyryl-CoA epimerase / enoyl-CoA isomerase: C2869_08780.
11) (S)-3-Hydroxydodecanoyl-CoA <=> 3-Oxododecanoyl-CoA. (S)-3-Hydroxydodecanoyl-CoA + NAD+ <=> 3-Oxododecanoyl-CoA + NADH + H+ (R04741, EC 1.1.1.35). Catalysed by 3-hydroxyacyl-CoA dehydrogenase / enoyl-CoA hydratase / 3-hydroxybutyryl-CoA epimerase: C2869_12235; 3-hydroxyacyl-CoA dehydrogenase / enoyl-CoA hydratase / 3-hydroxybutyryl-CoA epimerase / enoyl-CoA isomerase: C2869_08780.
12) 3-Oxododecanoyl-CoA <=> Decanoyl-CoA + Acetyl-CoA. Decanoyl-CoA + Acetyl-CoA <=> CoA + 3-Oxododecanoyl-CoA (R04742, EC 2.3.1.16). Catalysed by acetyl-CoA acyltransferase: C2869_08785, fadI.
13) Decanoyl-CoA <=> trans-Dec-2-enoyl-CoA. Decanoyl-CoA + FAD <=> trans-Dec-2-enoyl-CoA + FADH2 (R04754, EC 1.3.99.-). Catalysed by acyl-CoA dehydrogenase: C2869_13250, fadE.
14) trans-Dec-2-enoyl-CoA <=> (S)-Hydroxydecanoyl-CoA. (S)-Hydroxydecanoyl-CoA <=> trans-Dec-2-enoyl-CoA + H2O (R04744, EC 4.2.1.17). Catalysed by 3-hydroxyacyl-CoA dehydrogenase / enoyl-CoA hydratase / 3-hydroxybutyryl-CoA epimerase: C2869_12235; 3-hydroxyacyl-CoA dehydrogenase / enoyl-CoA hydratase / 3-hydroxybutyryl-CoA epimerase / enoyl-CoA isomerase: C2869_08780.
15) (S)-Hydroxydecanoyl-CoA <=> 3-Oxodecanoyl-CoA. Reaction R04743. No gene is listed for this step.
16) 3-Oxodecanoyl-CoA <=> Octanoyl-CoA + Acetyl-CoA. Octanoyl-CoA + Acetyl-CoA <=> CoA + 3-Oxodecanoyl-CoA (R03778, EC 2.3.1.16). Catalysed by acetyl-CoA acyltransferase: C2869_08785, fadI.
17) Octanoyl-CoA <=> trans-Oct-2-enoyl-CoA. Octanoyl-CoA + FAD <=> trans-Oct-2-enoyl-CoA + FADH2 (R03777, EC 1.3.99.-). Catalysed by acyl-CoA dehydrogenase: C2869_13250, fadE.
18) trans-Oct-2-enoyl-CoA <=> (S)-3-Hydroxyoctanoyl-CoA. (S)-3-Hydroxyoctanoyl-CoA <=> trans-Oct-2-enoyl-CoA + H2O (R04746, EC 4.2.1.17). Catalysed by 3-hydroxyacyl-CoA dehydrogenase / enoyl-CoA hydratase / 3-hydroxybutyryl-CoA epimerase: C2869_12235; 3-hydroxyacyl-CoA dehydrogenase / enoyl-CoA hydratase / 3-hydroxybutyryl-CoA epimerase / enoyl-CoA isomerase: C2869_08780.
19) (S)-3-Hydroxyoctanoyl-CoA <=> 3-Oxooctanoyl-CoA. (S)-3-Hydroxyoctanoyl-CoA + NAD+ <=> 3-Oxooctanoyl-CoA + NADH + H+ (R04745, EC 1.1.1.35). Catalysed by 3-hydroxyacyl-CoA dehydrogenase / enoyl-CoA hydratase / 3-hydroxybutyryl-CoA epimerase: C2869_12235; 3-hydroxyacyl-CoA dehydrogenase / enoyl-CoA hydratase / 3-hydroxybutyryl-CoA epimerase / enoyl-CoA isomerase: C2869_08780.
20) 3-Oxooctanoyl-CoA <=> Hexanoyl-CoA + Acetyl-CoA. Hexanoyl-CoA + Acetyl-CoA <=> CoA + 3-Oxooctanoyl-CoA (R04747, EC 2.3.1.16). Catalysed by acetyl-CoA acyltransferase: C2869_08785, fadI.
21) Hexanoyl-CoA <=> trans-Hex-2-enoyl-CoA. Hexanoyl-CoA + FAD <=> trans-Hex-2-enoyl-CoA + FADH2 (R04751, EC 1.3.99.-). Catalysed by acyl-CoA dehydrogenase: C2869_13250, fadE.
22) trans-Hex-2-enoyl-CoA <=> (S)-Hydroxyhexanoyl-CoA. (S)-Hydroxyhexanoyl-CoA <=> trans-Hex-2-enoyl-CoA + H2O (R04749, EC 4.2.1.17). Catalysed by 3-hydroxyacyl-CoA dehydrogenase / enoyl-CoA hydratase / 3-hydroxybutyryl-CoA epimerase: C2869_12235; 3-hydroxyacyl-CoA dehydrogenase / enoyl-CoA hydratase / 3-hydroxybutyryl-CoA epimerase / enoyl-CoA isomerase: C2869_08780.
23) (S)-Hydroxyhexanoyl-CoA <=> 3-Oxohexanoyl-CoA. (S)-Hydroxyhexanoyl-CoA + NAD+ <=> 3-Oxohexanoyl-CoA + NADH + H+ (R04748, EC 1.1.1.35). Catalysed by 3-hydroxyacyl-CoA dehydrogenase / enoyl-CoA hydratase / 3-hydroxybutyryl-CoA epimerase: C2869_12235; 3-hydroxyacyl-CoA dehydrogenase / enoyl-CoA hydratase / 3-hydroxybutyryl-CoA epimerase / enoyl-CoA isomerase: C2869_08780.
24) 3-Oxohexanoyl-CoA <=> Butanoyl-CoA + Acetyl-CoA. Acetyl-CoA + Butanoyl-CoA <=> CoA + 3-Oxohexanoyl-CoA (R01177, EC 2.3.1.16). Catalysed by acetyl-CoA acyltransferase: C2869_08785, fadI.
25) Butanoyl-CoA <=> Crotonoyl-CoA. Butanoyl-CoA + FAD <=> FADH2 + Crotonoyl-CoA (R01175, EC 1.3.99.-). Catalysed by acyl-CoA dehydrogenase: C2869_13250, fadE.
26) Crotonoyl-CoA <=> (S)-3-Hydroxybutanoyl-CoA. (S)-3-Hydroxybutanoyl-CoA <=> Crotonoyl-CoA + H2O (R03026, EC 4.2.1.17). Catalysed by 3-hydroxyacyl-CoA dehydrogenase / enoyl-CoA hydratase / 3-hydroxybutyryl-CoA epimerase: C2869_12235; 3-hydroxyacyl-CoA dehydrogenase / enoyl-CoA hydratase / 3-hydroxybutyryl-CoA epimerase / enoyl-CoA isomerase: C2869_08780.
27) (S)-3-Hydroxybutanoyl-CoA <=> Acetoacetyl-CoA. (S)-3-Hydroxybutanoyl-CoA + NAD+ <=> Acetoacetyl-CoA + NADH + H+ (R01975, EC 1.1.1.35). Catalysed by 3-hydroxyacyl-CoA dehydrogenase / enoyl-CoA hydratase / 3-hydroxybutyryl-CoA epimerase: C2869_12235; 3-hydroxyacyl-CoA dehydrogenase / enoyl-CoA hydratase / 3-hydroxybutyryl-CoA epimerase / enoyl-CoA isomerase: C2869_08780.
28) Acetoacetyl-CoA <=> Acetyl-CoA. 2 Acetyl-CoA <=> CoA + Acetoacetyl-CoA (R00238, EC 2.3.1.16). Catalysed by acetyl-CoA acyltransferase: C2869_08785, fadI.

## Citrate cycle (TCA cycle, Krebs cycle) (module M00009, complete in this genome)
1) Acetyl-CoA + Oxaloacetate <=> Citrate. Citrate + CoA <=> Acetyl-CoA + H2O + Oxaloacetate (R00351, EC 2.3.3.1). Catalysed by citrate synthase: gltA (C2869_02265), C2869_13680.
2) Citrate <=> Isocitrate. Citrate <=> cis-Aconitate + H2O (R01325, EC 4.2.1.3). Catalysed by aconitate hydratase 2 / 2-methylisocitrate dehydratase: C2869_20910. Then: Isocitrate <=> cis-Aconitate + H2O (R01900, EC 4.2.1.3). Catalysed by aconitate hydratase 2 / 2-methylisocitrate dehydratase: C2869_20910. Alternatively: Citrate <=> Isocitrate (R01324, EC 4.2.1.3). Catalysed by aconitate hydratase 2 / 2-methylisocitrate dehydratase: C2869_20910.
3) Isocitrate <=> 2-Oxoglutarate. Isocitrate + NADP+ <=> Oxalosuccinate + NADPH + H+ (R01899, EC 1.1.1.42). Catalysed by isocitrate dehydrogenase: C2869_00925. Then: Oxalosuccinate <=> 2-Oxoglutarate + CO2 (R00268, EC 1.1.1.42). Catalysed by isocitrate dehydrogenase: C2869_00925. Alternatively: Isocitrate + NADP+ <=> 2-Oxoglutarate + CO2 + NADPH + H+ (R00267, EC 1.1.1.42). Catalysed by isocitrate dehydrogenase: C2869_00925. Alternatively: Isocitrate + NAD+ <=> 2-Oxoglutarate + CO2 + NADH + H+ (R00709, EC 1.1.1.41). Catalysed by isocitrate dehydrogenase (NAD+): C2869_01755.
4) 2-Oxoglutarate + Enzyme N6-(lipoyl)lysine => [Dihydrolipoyllysine-residue succinyltransferase] S-succinyldihydrolipoyllysine. 2-Oxoglutarate + Thiamin diphosphate <=> 3-Carboxy-1-hydroxypropyl-ThPP + CO2 (R00621, EC 1.2.4.2). Catalysed by 2-oxoglutarate dehydrogenase E1 component: C2869_02240. Then: 3-Carboxy-1-hydroxypropyl-ThPP + Enzyme N6-(lipoyl)lysine <=> [Dihydrolipoyllysine-residue succinyltransferase] S-succinyldihydrolipoyllysine + Thiamin diphosphate (R03316, EC 1.2.4.2). Catalysed by 2-oxoglutarate dehydrogenase E1 component: C2869_02240. Alternatively: 2-Oxoglutarate + Enzyme N6-(lipoyl)lysine <=> [Dihydrolipoyllysine-residue succinyltransferase] S-succinyldihydrolipoyllysine + CO2 (R01700, EC 1.2.4.2). Catalysed by 2-oxoglutarate dehydrogenase E1 component: C2869_02240.
5) [Dihydrolipoyllysine-residue succinyltransferase] S-succinyldihydrolipoyllysine => Succinyl-CoA + Enzyme N6-(dihydrolipoyl)lysine. Succinyl-CoA + Enzyme N6-(dihydrolipoyl)lysine <=> CoA + [Dihydrolipoyllysine-residue succinyltransferase] S-succinyldihydrolipoyllysine (R02570, EC 2.3.1.61). Catalysed by 2-oxoglutarate dehydrogenase E2 component (dihydrolipoamide succinyltransferase): C2869_02235.
6) Enzyme N6-(dihydrolipoyl)lysine <=> Enzyme N6-(lipoyl)lysine. Enzyme N6-(dihydrolipoyl)lysine + NAD+ <=> Enzyme N6-(lipoyl)lysine + NADH + H+ (R07618, EC 1.8.1.4). Catalysed by dihydrolipoyl dehydrogenase: lpdA (C2869_20925).
7) Succinyl-CoA <=> Succinate. ATP + Succinate + CoA <=> ADP + Orthophosphate + Succinyl-CoA (R00405, EC 6.2.1.5). Catalysed by succinyl-CoA synthetase alpha subunit: C2869_02225; succinyl-CoA synthetase beta subunit: C2869_02230.
8) Succinate <=> Fumarate. Quinone + Succinate <=> Hydroquinone + Fumarate (R02164, EC 1.3.5.1). Catalysed by succinate dehydrogenase flavoprotein subunit: C2869_02250; succinate dehydrogenase iron-sulfur subunit: sdhB (C2869_02245); succinate dehydrogenase cytochrome b subunit: C2869_02260; succinate dehydrogenase membrane anchor subunit: sdhD (C2869_02255).
9) Fumarate <=> (S)-Malate. (S)-Malate <=> Fumarate + H2O (R01082, EC 4.2.1.2). Catalysed by fumarate hydratase, class I: C2869_15025.
10) (S)-Malate <=> Oxaloacetate. (S)-Malate + NAD+ <=> Oxaloacetate + NADH + H+ (R00342, EC 1.1.1.37). Catalysed by malate dehydrogenase: C2869_20860.

## Tetrahydrofolate biosynthesis, GTP => THF (module M00126, complete in this genome)
1) GTP <=> Formamidopyrimidine nucleoside triphosphate. GTP + H2O <=> Formamidopyrimidine nucleoside triphosphate (R00428, EC 3.5.4.16). Catalysed by GTP cyclohydrolase IA: C2869_10590; GTP cyclohydrolase IB: C2869_19455.
2) Formamidopyrimidine nucleoside triphosphate <=> 2,5-Diaminopyrimidine nucleoside triphosphate. Formamidopyrimidine nucleoside triphosphate + H2O <=> 2,5-Diaminopyrimidine nucleoside triphosphate + Formate (R05046, EC 3.5.4.16). Catalysed by GTP cyclohydrolase IA: C2869_10590; GTP cyclohydrolase IB: C2869_19455.
3) 2,5-Diaminopyrimidine nucleoside triphosphate <=> 2,5-Diamino-6-(5'-triphosphoryl-3',4'-trihydroxy-2'-oxopentyl)-amino-4-oxopyrimidine (R05048, EC 3.5.4.16). Catalysed by GTP cyclohydrolase IA: C2869_10590; GTP cyclohydrolase IB: C2869_19455.
4) 2,5-Diamino-6-(5'-triphosphoryl-3',4'-trihydroxy-2'-oxopentyl)-amino-4-oxopyrimidine <=> 7,8-Dihydroneopterin 3'-triphosphate. 7,8-Dihydroneopterin 3'-triphosphate + H2O <=> 2,5-Diamino-6-(5'-triphosphoryl-3',4'-trihydroxy-2'-oxopentyl)-amino-4-oxopyrimidine (R04639, EC 3.5.4.16). Catalysed by GTP cyclohydrolase IA: C2869_10590; GTP cyclohydrolase IB: C2869_19455.
5) 7,8-Dihydroneopterin 3'-triphosphate <=> Dihydroneopterin phosphate. Reaction R04638. No gene is listed for this step.
6) Dihydroneopterin phosphate <=> 7,8-Dihydroneopterin. Reaction R04621. No gene is listed for this step.
Alternative to steps 5-6: 7,8-Dihydroneopterin 3'-triphosphate <=> 7,8-Dihydroneopterin. 7,8-Dihydroneopterin 3'-triphosphate + 3 H2O <=> 7,8-Dihydroneopterin + 3 Orthophosphate (R04620, EC 3.1.3.1). Catalysed by alkaline phosphatase: C2869_17380; alkaline phosphatase D: C2869_04155.
7) 7,8-Dihydroneopterin <=> 6-(Hydroxymethyl)-7,8-dihydropterin. 7,8-Dihydroneopterin <=> Glycolaldehyde + 6-(Hydroxymethyl)-7,8-dihydropterin (R03504, EC 4.1.2.25). Catalysed by 7,8-dihydroneopterin aldolase/epimerase/oxygenase: folB (C2869_10735).
8) 6-(Hydroxymethyl)-7,8-dihydropterin <=> 6-Hydroxymethyl-7,8-dihydropterin diphosphate. ATP + 6-(Hydroxymethyl)-7,8-dihydropterin <=> AMP + 6-Hydroxymethyl-7,8-dihydropterin diphosphate (R03503, EC 2.7.6.3). Catalysed by 2-amino-4-hydroxy-6-hydroxymethyldihydropteridine diphosphokinase: folK (C2869_10740), folK (C2869_11615).
9) From the product of step 7: 6-(Hydroxymethyl)-7,8-dihydropterin <=> Dihydropteroate. 6-(Hydroxymethyl)-7,8-dihydropterin + 4-Aminobenzoate <=> Dihydropteroate + H2O (R03066, EC 2.5.1.15). Catalysed by dihydropteroate synthase: folP (C2869_11820).
10) From the product of step 8: 6-Hydroxymethyl-7,8-dihydropterin diphosphate <=> Dihydropteroate. 6-Hydroxymethyl-7,8-dihydropterin diphosphate + 4-Aminobenzoate <=> Diphosphate + Dihydropteroate (R03067, EC 2.5.1.15). Catalysed by dihydropteroate synthase: folP.
11) Dihydropteroate <=> Dihydrofolate. ATP + Dihydropteroate + L-Glutamate <=> ADP + Orthophosphate + Dihydrofolate (R02237, EC 6.3.2.12, 6.3.2.17). Catalysed by dihydrofolate synthase / folylpolyglutamate synthase: C2869_13855.
12) Dihydrofolate <=> Tetrahydrofolate. Tetrahydrofolate + NAD+ <=> Dihydrofolate + NADH + H+ (R00936, EC 1.5.1.3). Catalysed by dihydrofolate reductase: C2869_20885; dihydromonapterin reductase / dihydrofolate reductase: C2869_10595. Alternatively: Tetrahydrofolate + NADP+ <=> Dihydrofolate + NADPH + H+ (R00939, EC 1.5.1.3). Catalysed by dihydrofolate reductase: C2869_20885; dihydromonapterin reductase / dihydrofolate reductase: C2869_10595.

## Pentose phosphate pathway (Pentose phosphate cycle) (module M00004, complete in this genome)
1) beta-D-Glucose 6-phosphate <=> D-Glucono-1,5-lactone 6-phosphate. beta-D-Glucose 6-phosphate + NADP+ <=> D-Glucono-1,5-lactone 6-phosphate + NADPH + H+ (R02736, EC 1.1.1.363, 1.1.1.49). Catalysed by glucose-6-phosphate 1-dehydrogenase: zwf (C2869_15910). Alternatively: beta-D-Glucose 6-phosphate + NAD+ <=> D-Glucono-1,5-lactone 6-phosphate + NADH + H+ (R10907, EC 1.1.1.363). Catalysed by glucose-6-phosphate 1-dehydrogenase: zwf.
2) D-Glucono-1,5-lactone 6-phosphate <=> 6-Phospho-D-gluconate. D-Glucono-1,5-lactone 6-phosphate + H2O <=> 6-Phospho-D-gluconate (R02035, EC 3.1.1.31). Catalysed by 6-phosphogluconolactonase: pgl (C2869_15905); 6-phosphogluconolactonase: C2869_12105, C2869_18395.
3) 6-Phospho-D-gluconate <=> D-Ribulose 5-phosphate. 6-Phospho-D-gluconate + NADP+ <=> D-Ribulose 5-phosphate + CO2 + NADPH + H+ (R01528, EC 1.1.1.44). Catalysed by 6-phosphogluconate dehydrogenase: C2869_06475, C2869_13920, C2869_15140, C2869_22190. Alternatively: 6-Phospho-D-gluconate + NAD+ <=> D-Ribulose 5-phosphate + CO2 + NADH + H+ (R10221, EC 1.1.1.343). Catalysed by 6-phosphogluconate dehydrogenase: C2869_06475, C2869_13920, C2869_15140, C2869_22190.
4) D-Ribulose 5-phosphate <=> D-Xylulose 5-phosphate (R01529, EC 5.1.3.1). Catalysed by ribulose-phosphate 3-epimerase: rpe (C2869_08685).
5) From the product of step 3: D-Ribulose 5-phosphate <=> D-Ribose 5-phosphate. D-Ribose 5-phosphate <=> D-Ribulose 5-phosphate (R01056, EC 5.3.1.6). Catalysed by ribose 5-phosphate isomerase A: C2869_11285.
6) D-Ribose 5-phosphate + D-Xylulose 5-phosphate <=> Sedoheptulose 7-phosphate + D-Glyceraldehyde 3-phosphate. Sedoheptulose 7-phosphate + D-Glyceraldehyde 3-phosphate <=> D-Ribose 5-phosphate + D-Xylulose 5-phosphate (R01641, EC 2.2.1.1). Catalysed by transketolase: tkt (C2869_18750), tkt (C2869_21785).
7) Sedoheptulose 7-phosphate + D-Glyceraldehyde 3-phosphate <=> D-Erythrose 4-phosphate + D-Fructose 6-phosphate (R08575, EC 2.2.1.2). Catalysed by transaldolase: tal (C2869_18070).
8) D-Erythrose 4-phosphate + D-Xylulose 5-phosphate <=> D-Fructose 6-phosphate + D-Glyceraldehyde 3-phosphate. D-Fructose 6-phosphate + D-Glyceraldehyde 3-phosphate <=> D-Erythrose 4-phosphate + D-Xylulose 5-phosphate (R01067, EC 2.2.1.1). Catalysed by transketolase: tkt.
9) D-Fructose 6-phosphate <=> alpha-D-Glucose 6-phosphate. alpha-D-Glucose 6-phosphate <=> D-Fructose 6-phosphate (R13199, EC 5.3.1.9). Catalysed by glucose-6-phosphate isomerase: C2869_18065.
10) alpha-D-Glucose 6-phosphate <=> beta-D-Glucose 6-phosphate (R02739, EC 5.1.3.15, 5.3.1.9). Catalysed by glucose-6-phosphate 1-epimerase: C2869_15165; glucose-6-phosphate isomerase: C2869_18065.

## Valine/isoleucine biosynthesis, pyruvate => valine / 2-oxobutanoate => isoleucine (module M00019, complete in this genome)
1) Pyruvate <=> (S)-2-Acetolactate. (S)-2-Acetolactate + CO2 <=> 2 Pyruvate (R00226, EC 2.2.1.6). Catalysed by acetolactate synthase I/II/III large subunit: C2869_11090, C2869_13670, C2869_21570; acetolactate synthase I/III small subunit: C2869_11095; acetolactate synthase II small subunit: C2869_21565.
2) (S)-2-Acetolactate <=> 3-Hydroxy-3-methyl-2-oxobutanoic acid (R05071, EC 1.1.1.86). Catalysed by ketol-acid reductoisomerase: C2869_09565.
3) 3-Hydroxy-3-methyl-2-oxobutanoic acid => (R)-2,3-Dihydroxy-3-methylbutanoate. (R)-2,3-Dihydroxy-3-methylbutanoate + NADP+ <=> 3-Hydroxy-3-methyl-2-oxobutanoic acid + NADPH + H+ (R04440, EC 1.1.1.86). Catalysed by ketol-acid reductoisomerase: C2869_09565.
Alternative to steps 2-3: (S)-2-Acetolactate => (R)-2,3-Dihydroxy-3-methylbutanoate. (R)-2,3-Dihydroxy-3-methylbutanoate + NADP+ <=> (S)-2-Acetolactate + NADPH + H+ (R04439, EC 1.1.1.86). Catalysed by ketol-acid reductoisomerase: C2869_09565.
